One subsystem of AGORA2 Staphylococcus aureus M0695, a genome-scale metabolic model of Staphylococcus aureus M0695, version 2.01: 3 reactions and 1 gene.

1. Myo-Inositol 1-Phosphatase, EC 3.1.3.25
   Water + 1D-myo-inositol 1-phosphate(2-) -> myo-inositol + hydrogenphosphate  (cytosol)
   Genes: B461_RS13150

2. Myo-Inositol 3-Phosphatase, EC 3.1.3.25
   Water + 1D-myo-inositol 3-phosphate(2-) -> myo-inositol + hydrogenphosphate  (cytosol)
   Genes: B461_RS13150

3. Myo-Inositol 4-Phosphatase, EC 3.1.3.25
   Water + 1D-myo-inositol 4-phosphate(2-) -> myo-inositol + hydrogenphosphate  (cytosol)
   Genes: B461_RS13150

Subsystem: Inositol phosphate metabolism